Model Exported from COBRA Toolbox (emilpaulitz/PCM): MetaCyc:sucrose biosynthesis I (from photosynthesis)
Organism: an organism or community that the file does not name
7 reactions and 9 genes.

reaction | equation | compartment | EC | gene rule | PMID
D-Fructose-1,6-bisphosphate 1-phosphohydrolase | H2O, water + Fructose 1,6-bisphosphate -> Orthophosphate + 2 H+, proton + D-Fructose 6-phosphate | chloroplast | 3.1.3.11 | ATJea_3G49520 | -
D-glyceraldehyde-3-phosphate:NAD+ oxidoreductase (phosphorylating) | NAD+ + Orthophosphate + Glyceraldehyde 3-phosphate <-> NADH + H+, proton + 3-Phospho-D-glyceroyl phosphate | chloroplast | 1.2.1.12, 1.2.1.59 | ATJea_1G25070 or ATJea_1G71640 | -
D-fructose-1,6-bisphosphate D-glyceraldehyde-3-phosphate-lyase (glycerone-phosphate-forming) | Fructose 1,6-bisphosphate <-> 4 H+, proton + glycerone phosphate + Glyceraldehyde 3-phosphate | chloroplast | 4.1.2.13 | ATJea_2G10100 or ATJea_2G21170 or ATJea_4G45850 | -
ATP:3-phospho-D-glycerate 1-phosphotransferase | Adenosine 5-triphosphate + 3-Phosphoglycerate <-> Adenosine 5-diphosphate + 3-Phospho-D-glyceroyl phosphate | chloroplast | 2.7.2.3 | ATJea_1G50830 or ATJea_3G21640 | -
alpha-D-Glucose 6-phosphate ketol-isomerase | alpha-D-Glucose 6-phosphate <-> D-Fructose 6-phosphate | chloroplast | 5.3.1.9 | ATJea_4G31440 | -
UDP-glucose:D-fructose-6-phosphate 2-alpha-D-glucosyltransferase | UDP-Glucose + D-Fructose 6-phosphate -> Uridine diphosphate + H+, proton + Sucrose 6'-phosphate | chloroplast | 2.4.1.14 | - | -
sucrose-6F-phosphate phosphohydrolase | H2O, water + Sucrose 6'-phosphate -> Orthophosphate + 2 H+, proton + Sucrose | chloroplast | 3.1.3.24 | - | -